universal_model_io (krotlkpt/D_glgC_FBA): Cofactor biosynthesis: Thiamine (B1)
Organism: an organism or community that the file does not name
23 reactions.
The model file names no subsystems; reactions are grouped by the subsystem or pathway that their identifiers have in BiGG, VMH, KEGG or MetaCyc, so a group may be only a fragment of its pathway.

1. 4-amino-2-methyl-5-phosphomethylpyrimidine synthetase
   5-amino-1-(5-phospho-D-ribosyl)imidazole + S-Adenosyl-L-methionine -> 4-Amino-2-methyl-5-phosphomethylpyrimidine + Carbon monoxide + 5'-Deoxyadenosine + Formate + 2 H+ + L-Methionine  (cytosol)

2. Glycine oxidase (ThiO)
   Glycine + O2 -> Hydrogen peroxide + Iminoglycine  (cytosol)

3. 1-deoxy-D-xylulose 5-phosphate:thiol sulfurtransferase (ThiG)
   1-deoxy-D-xylulose 5-phosphate + Iminoglycine + Thiamine biosynthesis intermediate 5 -> 2-[(2R,5Z)-2-Carboxy-4-methylthiazol-5(2H)-ylidene]ethyl phosphate + 2 H2O + H+ + Thiamine biosynthesis intermediate 1  (cytosol)

4. Thiazole tautomerase (TenI)
   2-[(2R,5Z)-2-Carboxy-4-methylthiazol-5(2H)-ylidene]ethyl phosphate -> 4-Methyl-5-[2-(phosphonooxy)ethyl]-1,3-thiazole-2-carboxylate  (cytosol)

5. Thiamine-phosphate diphoshorylase
   2-Methyl-4-amino-5-hydroxymethylpyrimidine diphosphate + 4-Methyl-5-[2-(phosphonooxy)ethyl]-1,3-thiazole-2-carboxylate + 2 H+ -> CO2 + Diphosphate + Thiamin monophosphate  (cytosol)

6. ThiS adenylyltransferase sulfur carrier protein
   ATP C10H12N5O13P3 + H+ + Thiamine biosynthesis intermediate 1 -> Thiamine biosynthesis intermediate 4 + Diphosphate  (cytosol)

7. Thiamine biosynthesis step ThiI
   Thiamine biosynthesis intermediate 4 + IscS with bound sulfur + NADPH -> AMP C10H12N5O7P + Thiamine biosynthesis intermediate 2 + NADP+ + Thiamine biosynthesis intermediate 5  (cytosol)

8. Cysteine desulfurase
   L-Cysteine + Thiamine biosynthesis intermediate 2 -> L-Alanine + H+ + IscS with bound sulfur  (cytosol)

9. Glycine oxidase
   H2O + Iminoglycine -> Glyoxylate + Ammonium  (cytosol)

10. 4-amino-2-methyl-5-phosphomethylpyrimidine synthetase
   5-amino-1-(5-phospho-D-ribosyl)imidazole + S-Adenosyl-L-methionine -> 4-Amino-2-methyl-5-phosphomethylpyrimidine + Carbon monoxide + 5'-Deoxyadenosine + Formate + 2 H+ + L-Methionine  (chloroplast)

11. Phosphomethylpyrimidine kinase, EC 2.7.4.7
   4-Amino-2-methyl-5-phosphomethylpyrimidine + ATP C10H12N5O13P3 -> 2-Methyl-4-amino-5-hydroxymethylpyrimidine diphosphate + ADP C10H12N5O10P2  (chloroplast)

12. Thiamine-phosphate diphosphorylase, EC 2.5.1.3
   2-Methyl-4-amino-5-hydroxymethylpyrimidine diphosphate + 4-Methyl-5-[2-(phosphonooxy)ethyl]-1,3-thiazole-2-carboxylate + 2 H+ -> CO2 + Diphosphate + Thiamin monophosphate  (chloroplast)

13. Thiamine-phosphate phosphohydrolase
   H2O + Thiamin monophosphate -> Phosphate + Thiamin  (chloroplast)

14. Thiamine-triphosphatase
   H2O + Thiamin triphosphate C12H16N4O10P3S -> H+ + Phosphate + Thiamine diphosphate  (chloroplast)

15. Aminopyrimidine aminohydrolase
   4-Amino-5-aminomethyl-2-methylpyrimidine + H2O -> 4-Amino-5-hydroxymethyl-2-methylpyrimidine + Ammonium  (cytosol)

16. Glycine oxidase (ThiO)
   Glycine + O2 -> Hydrogen peroxide + Iminoglycine  (chloroplast)

17. Glycine oxidase
   H2O + Iminoglycine -> Glyoxylate + Ammonium  (chloroplast)

18. 1-deoxy-D-xylulose 5-phosphate:thiol sulfurtransferase (ThiG)
   1-deoxy-D-xylulose 5-phosphate + Iminoglycine + Thiamine biosynthesis intermediate 5 -> 2-[(2R,5Z)-2-Carboxy-4-methylthiazol-5(2H)-ylidene]ethyl phosphate + 2 H2O + H+ + Thiamine biosynthesis intermediate 1  (chloroplast)

19. Thiazole tautomerase (TenI)
   2-[(2R,5Z)-2-Carboxy-4-methylthiazol-5(2H)-ylidene]ethyl phosphate -> 4-Methyl-5-[2-(phosphonooxy)ethyl]-1,3-thiazole-2-carboxylate  (chloroplast)

20. ThiS adenylyltransferase sulfur carrier protein
   ATP C10H12N5O13P3 + H+ + Thiamine biosynthesis intermediate 1 -> Thiamine biosynthesis intermediate 4 + Diphosphate  (chloroplast)

21. Thiamine biosynthesis protein ThiI
   Thiamine biosynthesis intermediate 4 + IscS with bound sulfur + NADPH -> AMP C10H12N5O7P + Thiamine biosynthesis intermediate 2 + NADP+ + Thiamine biosynthesis intermediate 5  (chloroplast)

22. Cysteine desulfurase, EC 4.4.1.1, 4.4.1.28, 4.4.1.8
   L-Cysteine + Thiamine biosynthesis intermediate 2 -> L-Alanine + H+ + IscS with bound sulfur  (chloroplast)

23. Thiaminase
   4-Amino-5-hydroxymethyl-2-methylpyrimidine + ATP C10H12N5O13P3 -> 4-Amino-2-methyl-5-phosphomethylpyrimidine + ADP C10H12N5O10P2 + H+  (chloroplast)